blankName (saracardoso/Metabolic_Models): Beta oxidation of unsaturated fatty acids (n-7) (peroxisomal)
Organism: Homo sapiens
8 reactions and 9 genes.

1. MAR03356, EC 1.3.3.6
   (13Z)-eicosenoyl-CoA + O2 => H2O2 + trans,cis-2,13-eicosadienoyl-CoA  (peroxisome)
   Genes: ACOX3 or ACOX1

2. MAR03357, EC 4.2.1.17
   H2O + trans,cis-2,13-eicosadienoyl-CoA => 3(S)-hydroxy-13-cis-eicosenoyl-CoA  (peroxisome)
   Genes: HADHA and EHHADH and ECI1 and ECI2

3. MAR03358, EC 1.1.1.35, 1.1.1.211
   3(S)-hydroxy-13-cis-eicosenoyl-CoA + NAD+ => 3-oxo-13-cis-eicosenoyl-CoA + H+ + NADH  (peroxisome)
   Genes: ACAA1 and EHHADH and HSD17B4

4. MAR03359, EC 2.3.1.16
   3-oxo-13-cis-eicosenoyl-CoA + CoA => acetyl-CoA + cis-vaccenoyl-CoA  (peroxisome)
   Genes: ACAA1 and MYO5B

5. MAR03360, EC 1.3.3.6
   cis-vaccenoyl-CoA + O2 => H2O2 + trans,cis-octadeca-2,11-dienoyl-CoA  (peroxisome)
   Genes: ACOX3 or ACOX1

6. MAR03361, EC 4.2.1.17
   H2O + trans,cis-octadeca-2,11-dienoyl-CoA => (S)-3-hydroxy-11-cis-octadecenoyl-CoA  (peroxisome)
   Genes: HADHA and EHHADH and ECI1 and ECI2

7. MAR03362, EC 1.1.1.35, 1.1.1.211
   (S)-3-hydroxy-11-cis-octadecenoyl-CoA + NAD+ => 3-oxo-11-cis-octadecenoyl-CoA + H+ + NADH  (peroxisome)
   Genes: ACAA1 and EHHADH and HSD17B4

8. MAR03363, EC 2.3.1.16
   3-oxo-11-cis-octadecenoyl-CoA + CoA => acetyl-CoA + palmitoleoyl-CoA  (peroxisome)
   Genes: ACAA1 and MYO5B